One subsystem of Phyllobacterium_sp_MAG_01_testmultiplegenomes (TheMEMOLab/SalmonMicrobialGenomeAtlas_SMGA), a genome-scale metabolic model of an organism or community that the file does not name: 8 reactions and 20 genes.

1. Alanine dehydrogenase (EC 1.4.1.1)
   L-alanine + H2O + NAD+ <-> H+ + NADH + Ammonium + Pyruvate  (cytosol)
   Genes: Phyllobacterium_sp._MAG_01__testmultiplegenomes.RAST.CDS.3508

2. Alanine Racemase, EC 5.1.1.1
   L-alanine <-> D-alanine  (cytosol)
   Genes: Phyllobacterium_sp._MAG_01__testmultiplegenomes.RAST.CDS.677

3. D-alanine--D-alanine ligase (EC 6.3.2.4)
   2 D-alanine + ATP -> ADP + D-Alanyl-D-alanine + H+ + phosphate  (cytosol)
   Genes: Phyllobacterium_sp._MAG_01__testmultiplegenomes.RAST.CDS.723 or Phyllobacterium_sp._MAG_01__testmultiplegenomes.RAST.CDS.694

4. D-Amino acid dehydrogenase, EC 1.4.99.1
   D-alanine + FAD + H2O -> FADH2 + Ammonium + Pyruvate  (cytosol)
   Genes: Phyllobacterium_sp._MAG_01__testmultiplegenomes.RAST.CDS.1399

5. Argininosuccinate Lyase, EC 4.3.2.1
   N(omega)-(L-Arginino)succinate <-> L-arginine + Fumarate  (cytosol)
   Genes: Phyllobacterium_sp._MAG_01__testmultiplegenomes.RAST.CDS.209

6. aspartase racemase, EC 5.1.1.13
   D-aspartate <-> L-aspartate  (cytosol)
   Genes: Phyllobacterium_sp._MAG_01__testmultiplegenomes.RAST.CDS.677

7. Asparagine Synthase (Glutamine-Hydrolysing), EC 6.3.5.4
   L-aspartate + ATP + L-glutamine + H2O -> AMP + L-asparagine + L-glutamate + H+ + Diphosphate  (cytosol)
   Genes: Phyllobacterium_sp._MAG_01__testmultiplegenomes.RAST.CDS.3293

8. Aspartate Transaminase, EC 2.6.1.1
   2-Oxoglutarate + L-aspartate <-> L-glutamate + Oxaloacetate  (cytosol)
   Genes: Phyllobacterium_sp._MAG_01__testmultiplegenomes.RAST.CDS.476 or (Phyllobacterium_sp._MAG_01__testmultiplegenomes.RAST.CDS.3836 or Phyllobacterium_sp._MAG_01__testmultiplegenomes.RAST.CDS.4192 or Phyllobacterium_sp._MAG_01__testmultiplegenomes.RAST.CDS.2901 or Phyllobacterium_sp._MAG_01__testmultiplegenomes.RAST.CDS.3723 or Phyllobacterium_sp._MAG_01__testmultiplegenomes.RAST.CDS.3945 or Phyllobacterium_sp._MAG_01__testmultiplegenomes.RAST.CDS.1314 or Phyllobacterium_sp._MAG_01__testmultiplegenomes.RAST.CDS.451 or Phyllobacterium_sp._MAG_01__testmultiplegenomes.RAST.CDS.3946 or Phyllobacterium_sp._MAG_01__testmultiplegenomes.RAST.CDS.2379 or Phyllobacterium_sp._MAG_01__testmultiplegenomes.RAST.CDS.3213 or Phyllobacterium_sp._MAG_01__testmultiplegenomes.RAST.CDS.358 or Phyllobacterium_sp._MAG_01__testmultiplegenomes.RAST.CDS.3242)

Subsystem: Alanine and aspartate metabolism